Butanoate metabolism - Porphyrobacter sp. ULC335
KEGG pathway poru00650
Organism: Porphyrobacter sp. ULC335 (Prokaryotes > Bacteria > Alphaproteobacteria > Porphyrobacter)
The steps and any description are KEGG's general ones. This genome's genes are matched to them by orthology.
Only part of this genome's gene assignments is listed here.
Class: Metabolism > Carbohydrate metabolism

Reactions
  Poly-beta-hydroxybutyrate <=> (R)-3-((R)-3-Hydroxybutanoyloxy)butanoate. Poly-beta-hydroxybutyrate + H2O <=> Poly[(R)-3-hydroxybutanoate]x + (R)-3-((R)-3-Hydroxybutanoyloxy)butanoate (R05118, EC 3.1.1.75). Catalysed by poly(3-hydroxybutyrate) depolymerase: phaZ (KVF90_03595).
